A KEGG organism pathway
Organism: Bacillus sp. 275 (Prokaryotes > Bacteria > Bacilli > Bacillus)
Projected from a reference pathway through KEGG orthologs, so not all of it need apply to this organism.

[Reaction sequence 1 (genes listed for only part of it)]
1. Acetyl-CoA <=> Acetoacetyl-CoA. 2 Acetyl-CoA <=> CoA + Acetoacetyl-CoA (R00238, EC 2.3.1.9). Catalysed by acetyl-CoA C-acetyltransferase: BZ167_04330, BZ167_17875.
2. Acetoacetyl-CoA + Acetyl-CoA => (S)-3-Hydroxy-3-methylglutaryl-CoA. Reaction R01978. No gene is listed for this step.
3. (S)-3-Hydroxy-3-methylglutaryl-CoA => Acetoacetate + Acetyl-CoA. (S)-3-Hydroxy-3-methylglutaryl-CoA <=> Acetyl-CoA + Acetoacetate (R01360, EC 4.1.3.4). Catalysed by hydroxymethylglutaryl-CoA lyase: BZ167_00050.
4. Acetoacetate <=> (R)-3-Hydroxybutanoate. (R)-3-Hydroxybutanoate + NAD+ <=> Acetoacetate + NADH + H+ (R01361, EC 1.1.1.30). Catalysed by 3-hydroxybutyrate dehydrogenase: BZ167_09900.
5. From the product of step 3: Acetoacetate => Acetone. Acetoacetate <=> Acetone + CO2 (R01366, EC 4.1.1.4). Catalysed by acetoacetate decarboxylase: BZ167_13880.

[Reaction sequence 2 (genes listed for only part of it)]
1. L-Glutamate => 4-Aminobutanoate. Reaction R00261. No gene is listed for this step.
2. 4-Aminobutanoate <=> Succinate semialdehyde. 4-Aminobutanoate + 2-Oxoglutarate <=> Succinate semialdehyde + L-Glutamate (R01648, EC 2.6.1.19). Catalysed by 4-aminobutyrate aminotransferase / (S)-3-amino-2-methylpropionate transaminase / 5-aminovalerate transaminase: BZ167_07640.
3. Succinate semialdehyde => Succinate. Succinate semialdehyde + NAD+ + H2O <=> Succinate + NADH + H+ (R00713, EC 1.2.1.16). Catalysed by succinate-semialdehyde dehydrogenase / glutarate-semialdehyde dehydrogenase: gabD (BZ167_07635). Alternatively: Succinate semialdehyde + NADP+ + H2O <=> Succinate + NADPH + H+ (R00714, EC 1.2.1.16, 1.2.1.79). Catalysed by succinate-semialdehyde dehydrogenase / glutarate-semialdehyde dehydrogenase: gabD.

[Further reactions]
- Acetoacetate <=> Acetoacetyl-CoA. Succinyl-CoA + Acetoacetate <=> Succinate + Acetoacetyl-CoA (R00410, EC 2.8.3.5). Catalysed by 3-oxoacid CoA-transferase subunit A: BZ167_00115; 3-oxoacid CoA-transferase subunit B: BZ167_00120.
- Acetoacetyl-CoA <=> Acetoacetate. Acetoacetyl-CoA + Acetate <=> Acetoacetate + Acetyl-CoA (R01359, EC 2.8.3.8). Catalysed by acetate CoA/acetoacetate CoA-transferase alpha subunit: BZ167_19255; acetate CoA/acetoacetate CoA-transferase beta subunit: BZ167_19260.
- Succinate <=> Fumarate. Quinone + Succinate <=> Hydroquinone + Fumarate (R02164, EC 1.3.5.1). Catalysed by succinate dehydrogenase flavoprotein subunit: BZ167_16235; succinate dehydrogenase iron-sulfur subunit: BZ167_16240; succinate dehydrogenase cytochrome b subunit: BZ167_16230.
- Pyruvate => (S)-2-Acetolactate. (S)-2-Acetolactate + CO2 <=> 2 Pyruvate (R00226, EC 2.2.1.6). Catalysed by acetolactate synthase I/II/III large subunit: BZ167_12225, BZ167_16325; acetolactate synthase I/III small subunit: BZ167_16330.
- (S)-2-Acetolactate => (R)-Acetoin. (S)-2-Acetolactate <=> (R)-Acetoin + CO2 (R02948, EC 4.1.1.5). Catalysed by acetolactate decarboxylase: BZ167_12230.
- (R)-Acetoin <=> (R,R)-Butane-2,3-diol. (R,R)-Butane-2,3-diol + NAD+ <=> (R)-Acetoin + NADH + H+ (R02946, EC 1.1.1.4). Catalysed by (R,R)-butanediol dehydrogenase / meso-butanediol dehydrogenase / diacetyl reductase: BZ167_06290.
- Diacetyl => (R)-Acetoin. (R)-Acetoin + NAD+ <=> Diacetyl + NADH + H+ (R02855, EC 1.1.1.303). Catalysed by (R,R)-butanediol dehydrogenase / meso-butanediol dehydrogenase / diacetyl reductase: BZ167_06290.
- Butanoyl-CoA <=> Butanoylphosphate. Butanoyl-CoA + Orthophosphate <=> CoA + Butanoylphosphate (R01174, EC 2.3.1.19). Catalysed by phosphate butyryltransferase: BZ167_17915.
- Butanoyl-CoA <=> Butanoic acid. Butanoyl-CoA + Acetate <=> Butanoic acid + Acetyl-CoA (R01179, EC 2.8.3.8). Catalysed by acetate CoA/acetoacetate CoA-transferase alpha subunit: BZ167_19255; acetate CoA/acetoacetate CoA-transferase beta subunit: BZ167_19260.
- Butanoic acid <=> Butanoylphosphate. ATP + Butanoic acid <=> ADP + Butanoylphosphate (R01688, EC 2.7.2.7). Catalysed by butyrate kinase: BZ167_17925.
- Crotonoyl-CoA <=> (S)-3-Hydroxybutanoyl-CoA. (S)-3-Hydroxybutanoyl-CoA <=> Crotonoyl-CoA + H2O (R03026, EC 4.2.1.150). Catalysed by short-chain-enoyl-CoA hydratase: BZ167_00055.
- (S)-3-Hydroxybutanoyl-CoA <=> Acetoacetyl-CoA. (S)-3-Hydroxybutanoyl-CoA + NAD+ <=> Acetoacetyl-CoA + NADH + H+ (R01975, EC 1.1.1.35). Catalysed by 3-hydroxyacyl-CoA dehydrogenase: BZ167_13940.
- (S)-3-Hydroxybutanoyl-CoA <=> Acetoacetyl-CoA. (S)-3-Hydroxybutanoyl-CoA + NADP+ <=> Acetoacetyl-CoA + NADPH + H+ (R01976, EC 1.1.1.157). Catalysed by 3-hydroxybutyryl-CoA dehydrogenase: BZ167_17880.
- meso-2,3-Butanediol <=> (S)-Acetoin. meso-2,3-Butanediol + NAD+ <=> (S)-Acetoin + NADH + H+ (R10504, EC 1.1.1.-). Catalysed by (R,R)-butanediol dehydrogenase / meso-butanediol dehydrogenase / diacetyl reductase: BZ167_06290.

This pathway is Butanoate metabolism - Bacillus sp. 275.
KEGG pathway bazs00650
Class: Metabolism > Carbohydrate metabolism
